# Carbon fixation in photosynthetic organisms - Salmonella enterica subsp. enterica serovar Heidelberg CFSAN002069
KEGG pathway senh00710
Organism: Salmonella enterica subsp. enterica serovar Heidelberg CFSAN002069 (Prokaryotes > Bacteria > Enterobacteria > Salmonella)
Derived from the reference map by orthology, which does not show that the pathway is active here.
Only part of this genome's gene assignments is listed here.
Class: Metabolism > Energy metabolism

CAM (Crassulacean acid metabolism), dark (module M00168, complete in this genome)
Step 1: Phosphoenolpyruvate + CO2 => Oxaloacetate. Orthophosphate + Oxaloacetate <=> H2O + Phosphoenolpyruvate + CO2 (R00345, EC 4.1.1.31). Catalysed by phosphoenolpyruvate carboxylase: CFSAN002069_11495.
Step 2: Oxaloacetate => (S)-Malate. (S)-Malate + NAD+ <=> Oxaloacetate + NADH + H+ (R00342, EC 1.1.1.37). Catalysed by malate dehydrogenase: CFSAN002069_15375.

Reductive pentose phosphate cycle (Calvin cycle) (module M00165, partly present)
Step 1: CO2 + D-Ribulose 1,5-bisphosphate => 3-Phospho-D-glycerate. Reaction R00024.
Step 2: 3-Phospho-D-glycerate => 3-Phospho-D-glyceroyl phosphate. ATP + 3-Phospho-D-glycerate <=> ADP + 3-Phospho-D-glyceroyl phosphate (R01512, EC 2.7.2.3). Catalysed by phosphoglycerate kinase: CFSAN002069_16810.
Step 3: 3-Phospho-D-glyceroyl phosphate => D-Glyceraldehyde 3-phosphate. D-Glyceraldehyde 3-phosphate + Orthophosphate + NAD+ <=> 3-Phospho-D-glyceroyl phosphate + NADH + H+ (R01061, EC 1.2.1.12). Catalysed by glyceraldehyde 3-phosphate dehydrogenase (phosphorylating): CFSAN002069_02555.
Step 4: D-Glyceraldehyde 3-phosphate <=> Glycerone phosphate (R01015, EC 5.3.1.1). Catalysed by triosephosphate isomerase (TIM): CFSAN002069_11665.
Step 5: D-Glyceraldehyde 3-phosphate + Glycerone phosphate => D-Fructose 1,6-bisphosphate. D-Fructose 1,6-bisphosphate <=> Glycerone phosphate + D-Glyceraldehyde 3-phosphate (R01068, EC 4.1.2.13). Catalysed by fructose-bisphosphate aldolase, class II: CFSAN002069_16815; fructose-bisphosphate aldolase, class I: CFSAN002069_21125.
Step 6: D-Fructose 1,6-bisphosphate => D-Fructose 6-phosphate. D-Fructose 1,6-bisphosphate + H2O <=> D-Fructose 6-phosphate + Orthophosphate (R00762, EC 3.1.3.11). Catalysed by fructose-1,6-bisphosphatase II: CFSAN002069_11645; fructose-1,6-bisphosphatase I: CFSAN002069_10015.
Step 7: D-Fructose 6-phosphate + D-Glyceraldehyde 3-phosphate <=> D-Erythrose 4-phosphate + D-Xylulose 5-phosphate (R01067, EC 2.2.1.1). Catalysed by transketolase: CFSAN002069_16775, CFSAN002069_19395, CFSAN002069_20150, CFSAN002069_20155.
Step 8: D-Erythrose 4-phosphate + Glycerone phosphate => Sedoheptulose 1,7-bisphosphate. Sedoheptulose 1,7-bisphosphate <=> Glycerone phosphate + D-Erythrose 4-phosphate (R01829, EC 4.1.2.13). Catalysed by fructose-bisphosphate aldolase, class II: CFSAN002069_16815; fructose-bisphosphate aldolase, class I: CFSAN002069_21125.
Step 9: From the product of step 7: D-Erythrose 4-phosphate + D-Fructose 6-phosphate => Sedoheptulose 7-phosphate + D-Glyceraldehyde 3-phosphate. Sedoheptulose 7-phosphate + D-Glyceraldehyde 3-phosphate <=> D-Erythrose 4-phosphate + D-Fructose 6-phosphate (R08575, EC 2.2.1.2). Catalysed by transaldolase: CFSAN002069_09175, CFSAN002069_19400.
Step 10: From the product of step 8: Sedoheptulose 1,7-bisphosphate => Sedoheptulose 7-phosphate. Reaction R01845.
Step 11: Sedoheptulose 7-phosphate + D-Glyceraldehyde 3-phosphate <=> D-Ribose 5-phosphate + D-Xylulose 5-phosphate (R01641, EC 2.2.1.1). Catalysed by transketolase: CFSAN002069_16775, CFSAN002069_19395, CFSAN002069_20150, CFSAN002069_20155.
Step 12: D-Ribose 5-phosphate <=> D-Ribulose 5-phosphate (R01056, EC 5.3.1.6). Catalysed by ribose 5-phosphate isomerase A: CFSAN002069_16840; ribose 5-phosphate isomerase B: CFSAN002069_17015.
Step 13: From the product of step 11: D-Xylulose 5-phosphate => D-Ribulose 5-phosphate. D-Ribulose 5-phosphate <=> D-Xylulose 5-phosphate (R01529, EC 5.1.3.1). Catalysed by ribulose-phosphate 3-epimerase: CFSAN002069_11670, CFSAN002069_14760, CFSAN002069_17040.
Step 14: D-Ribulose 5-phosphate => D-Ribulose 1,5-bisphosphate. ATP + D-Ribulose 5-phosphate <=> ADP + D-Ribulose 1,5-bisphosphate (R01523, EC 2.7.1.19). Catalysed by phosphoribulokinase: CFSAN002069_14850.

Further reactions
Oxaloacetate => Phosphoenolpyruvate. ATP + Oxaloacetate <=> ADP + Phosphoenolpyruvate + CO2 (R00341, EC 4.1.1.49). Catalysed by phosphoenolpyruvate carboxykinase (ATP): CFSAN002069_14675.
(S)-Malate <=> Pyruvate + CO2. (S)-Malate + NADP+ <=> Pyruvate + CO2 + NADPH + H+ (R00216, EC 1.1.1.40). Catalysed by malate dehydrogenase (oxaloacetate-decarboxylating)(NADP+): CFSAN002069_19405.

Modules complete in this genome
CAM (Crassulacean acid metabolism), dark (M00168)
